One subsystem of Model Exported from COBRA Toolbox (emilpaulitz/PCM), a genome-scale metabolic model of an organism or community that the file does not name: 4 reactions and 9 genes.

1. NAD kinase, EC 2.7.1.23
   Adenosine 5-triphosphate + NAD+ -> NADP+ + Adenosine 5-diphosphate + H+, proton  (chloroplast)
   Genes: ATZin9_1G29890

2. NADPH:NAD+ oxidoreductase, EC 1.6.1.1, 1.6.1.2, 1.6.1.3
   NAD+ + NADPH <-> NADH + NADP+  (chloroplast)

3. NADP+ 2'-phosphohydrolase, EC 3.1.3.108
   H2O, water + NADP+ -> NAD+ + Orthophosphate  (chloroplast)
   Genes: GRMZM5G839422_T01.CDS or GRMZM2G110063_T01.CDS or GRMZM2G110063_T02.CDS
   Note: Evidence and GPR from Uniprot or BRENDA

4. ATP:NADH 2'-phosphotransferase, EC 2.7.1.86
   Adenosine 5-triphosphate + NADH -> NADPH + Adenosine 5-diphosphate + H+, proton  (chloroplast)
   Genes: Potri.001G256100 or Potri.009G051500 or Potri.T085300 or Potri.011G104400 or Potri.T085900
   Note: Evidence and GPR from Uniprot or BRENDA

Genes: ATZin9_1G29890, GRMZM5G839422_T01.CDS, GRMZM2G110063_T01.CDS, GRMZM2G110063_T02.CDS, Potri.001G256100, Potri.009G051500, Potri.T085300, Potri.011G104400, Potri.T085900

Subsystem: MetaCyc:NAD(P)/NADPH interconversion